One subsystem of Ochrobactrum_A_rhizosphaerae_MAG_01_testmultiplegenomes (TheMEMOLab/SalmonMicrobialGenomeAtlas_SMGA), a genome-scale metabolic model of an organism or community that the file does not name: 16 reactions and 24 genes.

1. Formate Dehydrogenase, EC 1.2.1.2
   Formate + NAD+ -> CO2 + NADH  (cytosol)
   Genes: Ochrobactrum_A_rhizosphaerae_MAG_01__testmultiplegenomes.RAST.CDS.2457 or Ochrobactrum_A_rhizosphaerae_MAG_01__testmultiplegenomes.RAST.CDS.2458 or Ochrobactrum_A_rhizosphaerae_MAG_01__testmultiplegenomes.RAST.CDS.235 or Ochrobactrum_A_rhizosphaerae_MAG_01__testmultiplegenomes.RAST.CDS.2507 or (Ochrobactrum_A_rhizosphaerae_MAG_01__testmultiplegenomes.RAST.CDS.236 or Ochrobactrum_A_rhizosphaerae_MAG_01__testmultiplegenomes.RAST.CDS.2459)

2. Glyoxylate synthase, reversible
   CoA + H+ + L-malate <-> Acetyl-CoA + glyoxylate + H2O  (cytosol)
   Genes: Ochrobactrum_A_rhizosphaerae_MAG_01__testmultiplegenomes.RAST.CDS.2554

3. glyoxalate carboligase, EC 4.1.1.47
   2 glyoxylate + H+ -> 2-Hydroxy-3-oxopropanoate + CO2  (cytosol)
   Genes: Ochrobactrum_A_rhizosphaerae_MAG_01__testmultiplegenomes.RAST.CDS.2854

4. hydroxypyruvate isomerase, EC 5.3.1.22
   3-hydroxypyruvate <-> 2-Hydroxy-3-oxopropanoate  (cytosol)
   Genes: Ochrobactrum_A_rhizosphaerae_MAG_01__testmultiplegenomes.RAST.CDS.2853

5. tartronate semialdehyde reductase irreversible
   2-Hydroxy-3-oxopropanoate + H+ + NADH -> D-glycerate + NAD+  (cytosol)
   Genes: Ochrobactrum_A_rhizosphaerae_MAG_01__testmultiplegenomes.RAST.CDS.3149 or Ochrobactrum_A_rhizosphaerae_MAG_01__testmultiplegenomes.RAST.CDS.2852

6. Glycerate Kinase, EC 2.7.1.165, 2.7.1.31
   ATP + D-glycerate -> D-Glycerate 2-phosphate + ADP + H+  (cytosol)
   Genes: Ochrobactrum_A_rhizosphaerae_MAG_01__testmultiplegenomes.RAST.CDS.2851

7. tartronate semialdehyde reductase, NADP
   2-Hydroxy-3-oxopropanoate + H+ + NADPH <-> D-glycerate + NADP+  (cytosol)
   Genes: Ochrobactrum_A_rhizosphaerae_MAG_01__testmultiplegenomes.RAST.CDS.3149 or Ochrobactrum_A_rhizosphaerae_MAG_01__testmultiplegenomes.RAST.CDS.2852

8. Glyoxylate Oxidase
   glyoxylate + H2O + NAD+ -> 2 H+ + NADH + oxalate(2-)  (cytosol)
   Genes: Ochrobactrum_A_rhizosphaerae_MAG_01__testmultiplegenomes.RAST.CDS.269 or Ochrobactrum_A_rhizosphaerae_MAG_01__testmultiplegenomes.RAST.CDS.4109 or Ochrobactrum_A_rhizosphaerae_MAG_01__testmultiplegenomes.RAST.CDS.2794 or Ochrobactrum_A_rhizosphaerae_MAG_01__testmultiplegenomes.RAST.CDS.679 or Ochrobactrum_A_rhizosphaerae_MAG_01__testmultiplegenomes.RAST.CDS.2714

9. Glycolate dehydrogenase (NAD), EC 1.1.1.26, 1.1.1.29, 1.1.1.79
   glyoxylate + H+ + NADH -> glycolate + NAD+  (cytosol)
   Genes: Ochrobactrum_A_rhizosphaerae_MAG_01__testmultiplegenomes.RAST.CDS.2311

10. Glycolate oxidase, EC 1.1.3.15
   glycolate + O2 -> glyoxylate + Hydrogen peroxide  (cytosol)
   Genes: Ochrobactrum_A_rhizosphaerae_MAG_01__testmultiplegenomes.RAST.CDS.1662

11. Glycolate Dehydrogenase (NADP), EC 1.1.1.79
   glyoxylate + H+ + NADPH -> glycolate + NADP+  (cytosol)
   Genes: Ochrobactrum_A_rhizosphaerae_MAG_01__testmultiplegenomes.RAST.CDS.2311 or Ochrobactrum_A_rhizosphaerae_MAG_01__testmultiplegenomes.RAST.CDS.2311

12. Glycolate oxidase
   glycolate + Ubiquinone-8 -> glyoxylate + Ubiquinol-8  (cytosol)
   Genes: Ochrobactrum_A_rhizosphaerae_MAG_01__testmultiplegenomes.RAST.CDS.1663 and Ochrobactrum_A_rhizosphaerae_MAG_01__testmultiplegenomes.RAST.CDS.1664 and Ochrobactrum_A_rhizosphaerae_MAG_01__testmultiplegenomes.RAST.CDS.1662

13. Glycolate oxidase
   glycolate + Menaquinone 8 -> glyoxylate + Menaquinol 8  (cytosol)
   Genes: Ochrobactrum_A_rhizosphaerae_MAG_01__testmultiplegenomes.RAST.CDS.1663 and Ochrobactrum_A_rhizosphaerae_MAG_01__testmultiplegenomes.RAST.CDS.1664 and Ochrobactrum_A_rhizosphaerae_MAG_01__testmultiplegenomes.RAST.CDS.1662

14. Glycolate oxidase
   2-Demethylmenaquinone 8 + glycolate -> 2-Demethylmenaquinol 8 + glyoxylate  (cytosol)
   Genes: Ochrobactrum_A_rhizosphaerae_MAG_01__testmultiplegenomes.RAST.CDS.1663 and Ochrobactrum_A_rhizosphaerae_MAG_01__testmultiplegenomes.RAST.CDS.1664 and Ochrobactrum_A_rhizosphaerae_MAG_01__testmultiplegenomes.RAST.CDS.1662

15. lacaldehyde reductase (S-propane-1,2-diol forming), EC 1.1.1.77
   H+ + (S)-lactaldehyde + NADH <-> (S)-propane-1,2-diol + NAD+  (cytosol)
   Genes: Ochrobactrum_A_rhizosphaerae_MAG_01__testmultiplegenomes.RAST.CDS.537

16. Phosphoglycolate Phosphatase, EC 3.1.3.18
   2-phosphonatoglycolate(3-) + H2O -> glycolate + phosphate  (cytosol)
   Genes: Ochrobactrum_A_rhizosphaerae_MAG_01__testmultiplegenomes.RAST.CDS.2655 or Ochrobactrum_A_rhizosphaerae_MAG_01__testmultiplegenomes.RAST.CDS.2661

Subsystem: Glyoxylate and dicarboxylate metabolism